Pathway: Flagellar assembly - Streptococcus pyogenes MGAS315 (serotype M3)
KEGG pathway spg02040
Organism: Streptococcus pyogenes MGAS315 (serotype M3) (Prokaryotes > Bacteria > Bacilli > Streptococcus)
The steps and any description are KEGG's general ones. This genome's genes are matched to them by orthology.
Class: Cellular Processes > Cell motility

## Genes
atmA (SpyM3_0232): putative amino acid ABC transport substrate-binding protein [K02424]
SpyM3_0619: putative ABC transporter (binding protein) [K02424]
rpoD (SpyM3_0519): putative RNA polymerase sigma 42 protein RpoD [K03086]
